One subsystem of BPE_RA10 (Devlin-Moyer/macaw), a genome-scale metabolic model of an organism or community that the file does not name: 7 reactions and 5 genes.

reaction | equation | compartment | EC | gene rule | PMID
dUDP kinase | ATP + dUDP → ADP + dUTP | system | 2.7.4.6 | BP2202 | -
deoxyuridine 5'-triphosphate nucleotidohydrolase;dUTPase;dUTP pyrophosphohydrolase;deoxyuridine triphosphatase;dUTP diphosphatase | dUTP + H2O → dUMP + diphosphate + H+ | system | 3.6.1.23, 3.6.1.9 | BP2578 | -
thymidylate kinase;dTMP kinase | ATP + dTMP → ADP + dTDP | system | 2.7.4.12, 2.7.4.13, 2.7.4.9 | BP1847 | -
dTDP kinase | ATP + dTDP → ADP + dTTP | system | 2.7.4.6 | BP2202 | -
CDP reductase | CDP + Red-Thioredoxin → dCDP + Ox-Thioredoxin + H2O | system | 1.17.4.1 | BP2983 | -
dCDP kinase | ATP + dCDP → ADP + dCTP | system | 2.7.4.6 | BP2202 | -
dCTP deaminase | dCTP + H+ + H2O → ammonium + dUTP | system | 3.5.4.13 | BP0185 | -

Genes: BP2202, BP1847, BP2983, BP2578, BP0185

Subsystem: superpathway of pyrimidine deoxyribonucleotides de novo biosynthesis (E. coli)